Limosilactobacillus_ingluviei_MAG_01_testmultiplegenomes (TheMEMOLab/SalmonMicrobialGenomeAtlas_SMGA): Folate metabolism
Organism: Limosilactobacillus ingluviei
16 reactions and 10 genes.

- Dihydroneopterin → 2-Amino-4-hydroxy-6-hydroxymethyl-7,8-dihydropteridine + glycolaldehyde in the cytosol. dihydroneopterin aldolase, encoded by Limosilactobacillus_ingluviei_MAG_01__testmultiplegenomes.RAST.CDS.695.
- 2-Amino-4-hydroxy-6-hydroxymethyl-7,8-dihydropteridine + 4-Aminobenzoate → Dihydropteroate + H2O in the cytosol. dihydropteroate synthase, encoded by Limosilactobacillus_ingluviei_MAG_01__testmultiplegenomes.RAST.CDS.690 or Limosilactobacillus_ingluviei_MAG_01__testmultiplegenomes.RAST.CDS.694.
- ATP + Dihydropteroate + L-glutamate → ADP + 7,8-Dihydrofolate + H+ + phosphate in the cytosol. dihydrofolate synthase (EC 6.3.2.12, 6.3.2.17), encoded by (Limosilactobacillus_ingluviei_MAG_01__testmultiplegenomes.RAST.CDS.856 or Limosilactobacillus_ingluviei_MAG_01__testmultiplegenomes.RAST.CDS.692) and (Limosilactobacillus_ingluviei_MAG_01__testmultiplegenomes.RAST.CDS.856 or Limosilactobacillus_ingluviei_MAG_01__testmultiplegenomes.RAST.CDS.692).
- 2-Amino-4-hydroxy-6-hydroxymethyl-7,8-dihydropteridine + ATP → 2-Amino-4-hydroxy-6-hydroxymethyl-7,8-dihydropteridine diphosphate + AMP + H+ in the cytosol. 2-amino-4-hydroxy-6-hydroxymethyldihydropteridine diphosphokinase, encoded by Limosilactobacillus_ingluviei_MAG_01__testmultiplegenomes.RAST.CDS.694.
- 2-Amino-4-hydroxy-6-hydroxymethyl-7,8-dihydropteridine diphosphate + 4-Aminobenzoate → Dihydropteroate + Diphosphate in the cytosol. dihydropteroate synthase (EC 2.5.1.15), encoded by Limosilactobacillus_ingluviei_MAG_01__testmultiplegenomes.RAST.CDS.690 or Limosilactobacillus_ingluviei_MAG_01__testmultiplegenomes.RAST.CDS.694.
- 2 NAD+ + 5,6,7,8-Tetrahydrofolate ⇌ Folate + H+ + 2 NADH in the cytosol. tetrahydrofolate NAD oxidoreductase, no gene assigned.
- 5-formyltetrahydrofolate(2-) + ATP → ADP + 5,10-Methenyltetrahydrofolate + phosphate in the cytosol. 5-Formethyltetrahydrofolate Cyclo-Ligase (EC 6.3.3.2), encoded by Limosilactobacillus_ingluviei_MAG_01__testmultiplegenomes.RAST.CDS.636.
- H2O + 5,10-Methenyltetrahydrofolate ⇌ 10-Formyltetrahydrofolate + H+ in the cytosol. Methenyltetrahydrofolate Cyclohydrolase (EC 1.5.1.15, 3.5.4.9), encoded by Limosilactobacillus_ingluviei_MAG_01__testmultiplegenomes.RAST.CDS.803.
- 10-Formyltetrahydrofolate + ATP + 4 L-glutamate → 10-formyltetrahydrofolate-[Glu](5) + ADP + 3 H2O + H+ + phosphate in the cytosol. Folylpolyglutamate Synthetase (10Fthf), encoded by (Limosilactobacillus_ingluviei_MAG_01__testmultiplegenomes.RAST.CDS.692 or Limosilactobacillus_ingluviei_MAG_01__testmultiplegenomes.RAST.CDS.856) and (Limosilactobacillus_ingluviei_MAG_01__testmultiplegenomes.RAST.CDS.856 or Limosilactobacillus_ingluviei_MAG_01__testmultiplegenomes.RAST.CDS.692).
- 5,10-Methylenetetrahydrofolate + NADP+ ⇌ 5,10-Methenyltetrahydrofolate + NADPH in the cytosol. Methylenetetrahydrofolate Dehydrogenase (NADP) (EC 1.5.1.5), encoded by Limosilactobacillus_ingluviei_MAG_01__testmultiplegenomes.RAST.CDS.803.
- N2-Formyl-N1-(5-phospho-D-ribosyl)glycinamide + 2 H+ + 5,6,7,8-Tetrahydrofolate ⇌ N1-(5-Phospho-D-ribosyl)glycinamide + H2O + 5,10-Methenyltetrahydrofolate in the cytosol. rxn03005, encoded by Limosilactobacillus_ingluviei_MAG_01__testmultiplegenomes.RAST.CDS.978.
- 5-Methyltetrahydrofolate + NADP+ ⇌ 2 H+ + 5,10-Methylenetetrahydrofolate + NADPH in the cytosol. methylenetetrahydrofolate reductase NADPH2, no gene assigned.
- GTP + H2O → Formamidopyrimidine nucleoside triphosphate in the cytosol. GTP 7, 8-8, 9-Dihydrolase (EC 3.5.4.16), encoded by Limosilactobacillus_ingluviei_MAG_01__testmultiplegenomes.RAST.CDS.693.
- Formamidopyrimidine nucleoside triphosphate + H2O → 2,5-Diaminopyrimidine nucleoside triphosphate + Formate + H+ in the cytosol. Formamidopyrimidine Nucleoside Triphosphate 7, 8-8, 9-Dihydrolase (EC 3.5.4.16), encoded by Limosilactobacillus_ingluviei_MAG_01__testmultiplegenomes.RAST.CDS.693.
- 2,5-Diaminopyrimidine nucleoside triphosphate → 2,5-Diamino-6-(5-triphosphoryl-3,4-trihydroxy-2-oxopentyl)- amino-4-oxopyrimidine in the cytosol. GTP 7, 8-8, 9-Dihydrolase (EC 3.5.4.16), encoded by Limosilactobacillus_ingluviei_MAG_01__testmultiplegenomes.RAST.CDS.693.
- 7,8-dihydroneopterin 3-triphosphate(4-) + H2O → 2,5-Diamino-6-(5-triphosphoryl-3,4-trihydroxy-2-oxopentyl)- amino-4-oxopyrimidine in the cytosol. 2-Amino-4-Hydroxy-6- (Erythro-1, 2, 3-Trihydroxypropyl) Dihydropteridine Triphosphate 7, 8-8, 9-Dihydrolase (EC 3.5.4.16), encoded by Limosilactobacillus_ingluviei_MAG_01__testmultiplegenomes.RAST.CDS.504 or Limosilactobacillus_ingluviei_MAG_01__testmultiplegenomes.RAST.CDS.693.

Genes: Limosilactobacillus_ingluviei_MAG_01__testmultiplegenomes.RAST.CDS.856, Limosilactobacillus_ingluviei_MAG_01__testmultiplegenomes.RAST.CDS.692, Limosilactobacillus_ingluviei_MAG_01__testmultiplegenomes.RAST.CDS.695, Limosilactobacillus_ingluviei_MAG_01__testmultiplegenomes.RAST.CDS.690, Limosilactobacillus_ingluviei_MAG_01__testmultiplegenomes.RAST.CDS.694, Limosilactobacillus_ingluviei_MAG_01__testmultiplegenomes.RAST.CDS.636, Limosilactobacillus_ingluviei_MAG_01__testmultiplegenomes.RAST.CDS.803, Limosilactobacillus_ingluviei_MAG_01__testmultiplegenomes.RAST.CDS.978, Limosilactobacillus_ingluviei_MAG_01__testmultiplegenomes.RAST.CDS.693, Limosilactobacillus_ingluviei_MAG_01__testmultiplegenomes.RAST.CDS.504